Path2Models BMID000000142123: Selenocompound metabolism
Organism: Chlamydia trachomatis serovar D (strain D-LC)
5 reactions and 3 genes.
The model assigns no subsystems; reactions are grouped by the KEGG pathway of their KEGG reaction, so a group may be only a fragment of its pathway. Arrows are two-way because the pipeline did not curate directions.

reaction | equation | compartment | EC | gene rule | PMID
Hydrogen selenide:NADP+ oxidoreductase | 2 H(+) + 3 H2O + 3 NADP(+) + hydrogen selenide <-> 5 H(+) + selenous acid + 3 NADPH | intracellular | 1.8.1.2, 1.8.1.9 | CTDLC_0099 | -
Selenomethionine:tRNAMet ligase (AMP-forming) | diphosphate(3-) + AMP + Sem-tRNA(Met) <-> L-selenomethionine + ATP + tRNA(Met) | intracellular | 6.1.1.10 | CTDLC_0032 | -
L-selenocysteine selenide-lyase (L-alanine-forming) | H(+) + L-alanine zwitterion + an oxidized electron acceptor + hydrogen selenide <-> AH2 + L-selenocysteine zwitterion | intracellular | 4.4.1.16 | CTDLC_0687 | -
Se-methyl-L-selenocysteine methaneselenol-lyase (deaminating; pyruvate-forming) | H2O + Se-methyl-L-selenocysteine zwitterion <-> NH4(+) + pyruvate + methylselenol | intracellular | 4.4.1.16 | CTDLC_0687 | -
methaneselenol:NADP+ oxidoreductase | 2 H2O + 2 NADP(+) + methylselenol <-> 2 H(+) + Methylselenic acid + 2 NADPH | intracellular | 1.8.1.9 | CTDLC_0099 | -

Genes: CTDLC_0099, CTDLC_0032, CTDLC_0687